Core_model_1_0_0_alpha (Subasree514/Flux_Simulations): aspartatedegradationII, gluconeogenesis, superpathwayofglyoxylatecycle, glyoxylatecycle, TCAcyclevariationIII(eukaryotic), TCAcyclevariationIV
Organism: an organism or community that the file does not name
4 reactions.

- L-Malate + NAD <-> H+ + NADH + OXALACETIC_ACID in the cytoplasm. MALATE-DEH-RXN:Malate dehydrogenase (EC 1.1.1.37), no gene assigned.
- L-Malate + NAD <-> OXALACETIC_ACID + H+ + NADH in the mitochondrion. MALATE-DEH-RXN:Malate dehydrogenase (EC 1.1.1.37), no gene assigned.
- L-Malate + NAD <-> H+ + NADH + OXALACETIC_ACID in the plastid. MALATE-DEH-RXN:Malate dehydrogenase (EC 1.1.1.37), no gene assigned.
- L-Malate + NAD <-> H+ + NADH + OXALACETIC_ACID in the peroxisome. MALATE-DEH-RXN:Malate dehydrogenase (EC 1.1.1.37), no gene assigned.